# Cardiolipin Biosynthesis CL(a-13:0/i-19:0/a-13:0/a-21:0)[rac] (SMP0523881)

Organism: Mus musculus
Category: Metabolite Pathway / Metabolic

## Description
Cardiolipin (CL) is an important component of the inner mitochondrial membrane where it constitutes about 20% of the total lipid composition. It is essential for the optimal function of numerous enzymes that are involved in mitochondrial energy metabolism (Wikipedia). Cardiolipin biosynthesis occurs mainly in the mitochondria, but there also exists an alternative synthesis route for CDP-diacylglycerol that takes place in the endoplasmic reticulum. This second route may supplement this pathway. All membrane-localized enzymes are coloured dark green in the image. First, dihydroxyacetone phosphate (or glycerone phosphate) from glycolysis is used by the cytosolic enzyme glycerol-3-phosphate dehydrogenase [NAD(+)] to synthesize sn-glycerol 3-phosphate. Second, the mitochondrial outer membrane enzyme glycerol-3-phosphate acyltransferase esterifies an acyl-group to the sn-1 position of sn-glycerol 3-phosphate to form 1-acyl-sn-glycerol 3-phosphate (lysophosphatidic acid or LPA). Third, the enzyme 1-acyl-sn-glycerol-3-phosphate acyltransferase converts LPA into phosphatidic acid (PA or 1,2-diacyl-sn-glycerol 3-phosphate) by esterifying an acyl-group to the sn-2 position of the glycerol backbone. PA is then transferred to the inner mitochondrial membrane to continue cardiolipin synthesis. Fourth, magnesium-dependent phosphatidate cytidylyltransferase catalyzes the conversion of PA into CDP-diacylglycerol. Fifth, CDP-diacylglycerol--glycerol-3-phosphate 3-phosphatidyltransferase synthesizes phosphatidylglycerophosphate (PGP). Sixth, phosphatidylglycerophosphatase and protein-tyrosine phosphatase dephosphorylates PGP to form phosphatidylglycerol (PG). Last, cardiolipin synthase catalyzes the synthesis of cardiolipin by transferring a phosphatidyl group from a second CDP-diacylglycerol to PG. It requires a divalent metal cation cofactor.

## Reactions among these elements
1. Dihydroxyacetone phosphate + NADH => Glycerol 3-phosphate + NAD; catalyst: Glycerol-3-phosphate dehydrogenase [NAD(+)], cytoplasmic (Gpd1)
2. Anteisotridecanoyl-CoA + Glycerol 3-phosphate => Coenzyme A + LysoPA(a-13:0/0:0); catalyst: Glycerol-3-phosphate acyltransferase
3. LysoPA(a-13:0/0:0) + Isononadecanoyl-CoA => PA(a-13:0/i-19:0) + Coenzyme A; catalyst: 1-Acyl-sn-glycerol-3-phosphate acyltransferase epsilon
4. Cytidine triphosphate + PA(a-13:0/i-19:0) => Pyrophosphate + CDP-DG(a-13:0/i-19:0); catalyst: Phosphatidate cytidylyltransferase 2
5. CDP-DG(a-13:0/i-19:0) + Glycerol 3-phosphate => PGP(a-13:0/i-19:0) + Cytidine monophosphate; catalyst: CDP-diacylglycerol--glycerol-3-phosphate 3-phosphatidyltransferase, mitochondrial

## Proteins
Glycerol-3-phosphate dehydrogenase [NAD(+)], cytoplasmic (Gpd1, P13707); Glycerol-3-phosphate dehydrogenase [NAD(+)], cytoplasmic (Gpd1, Q5DTS5); 1-Acyl-sn-glycerol-3-phosphate acyltransferase epsilon (Agpat5, Q9D1E8); 1-acyl-sn-glycerol-3-phosphate acyltransferase epsilon (Agpat5, Q8CGN6); Phosphatidate cytidylyltransferase 2 (Cds2, Q99L43); Phosphatidate cytidylyltransferase 2 (Cds2, Q6NSU1); CDP-diacylglycerol--glycerol-3-phosphate 3-phosphatidyltransferase, mitochondrial (Pgs1, Q8BHF7); CDP-diacylglycerol--glycerol-3-phosphate 3-phosphatidyltransferase, mitochondrial (Pgs1, Q8R4R7); Phosphatidylglycerophosphatase and protein-tyrosine phosphatase 1 (Ptpmt1, Q66GT5); Phosphatidylglycerophosphatase and protein-tyrosine phosphatase 1 (Ptpmt1, Q9D622); Glycerol-3-phosphate acyltransferase; Cardiolipin synthase

## Genes in the diagram
Gpam, Crls1

## Metabolites
Anteisotridecanoyl-CoA; CDP-DG(a-13:0/a-21:0); CDP-DG(a-13:0/i-19:0); Coenzyme A; Cytidine monophosphate; Cytidine triphosphate; Dihydroxyacetone phosphate; Glycerol 3-phosphate; Hydrogen Ion; Isononadecanoyl-CoA; LysoPA(a-13:0/0:0); NAD; NADH; PA(a-13:0/i-19:0); PG(16:0/16:0); PGP(a-13:0/i-19:0); Phosphate; Pyrophosphate; Water

## References
PMID 3027100, PMID 3755721, PMID 3015943, PMID 1721057, PMID 16682971, PMID 16141072